One subsystem of iCN718 strain model 470.3354, a genome-scale metabolic model of Acinetobacter baumannii strain 470.3354: 24 reactions and 29 genes.

1. Glycerophosphodiester phosphodiesterase (Glycerophosphocholine), EC 3.1.4.2, 3.1.4.46
   Sn-Glycero-3-phosphocholine + H2O -> Choline C5H14NO + Glycerol 3-phosphate + H+  (cytosol)
   Genes: ABAYE0604 or ABAYE0826

2. Glycerol-3-phosphate dehydrogenase (NADP), EC 1.1.1.94
   Glycerol 3-phosphate + NADP+ -> Dihydroxyacetone phosphate + H+ + NADPH  (cytosol)
   Genes: ABAYE1223

3. Glycerol-3-phosphate dehydrogenase (menaquinone-8)
   Glycerol 3-phosphate + Menaquinone 8 <-> Dihydroxyacetone phosphate + Menaquinol 8  (cytosol)
   Genes: ABAYE0817

4. Glycerol 3 phosphate dehydrogenase  menaquinone 7
   Glycerol 3-phosphate + Menaquinone 7 C46H64O2 <-> Dihydroxyacetone phosphate + Menaquinol 7 C46H66O2  (cytosol)
   Genes: ABAYE0817

5. Glycerol 3 phosphate dehydrogenase  NAD, EC 1.1.1.8, 1.1.1.94
   Dihydroxyacetone phosphate + H+ + NADH -> Glycerol 3-phosphate + NAD+  (cytosol)
   Genes: ABAYE1223

6. Glycerol-3-phosphate dehydrogenase (ubiquinone-8)
   Glycerol 3-phosphate + Ubiquinone-8 -> Dihydroxyacetone phosphate + Ubiquinol-8  (cytosol)
   Genes: ABAYE0817

7. Phosphatidylglycerol synthase (n-C16:0), EC 2.7.8.5
   CDP-1,2-dihexadecanoylglycerol + Glycerol 3-phosphate <-> CMP C9H12N3O8P + H+ + Phosphatidylglycerophosphate (dihexadecanoyl, n-C16:0)  (cytosol)
   Genes: ABAYE3463

8. Phosphatidylserine syntase (n-C16:0), EC 2.7.8.8
   CDP-1,2-dihexadecanoylglycerol + L-Serine <-> CMP C9H12N3O8P + H+ + Phosphatidylserine (dihexadecanoyl, n-C16:0)  (cytosol)
   Genes: ABAYE0470

9. CLS
   CDP-1,2-dihexadecanoylglycerol + Phosphatidylglycerol (dihexadecanoyl, n-C16:0) <-> Cardiolipin (tetrahexadecanoyl, n-C16:0) + CMP C9H12N3O8P  (cytosol)

10. Phosphatidylserine decarboxylase (n-C16:0), EC 4.1.1.65
   H+ + Phosphatidylserine (dihexadecanoyl, n-C16:0) -> CO2 + Phosphatidylethanolamine (dihexadecanoyl, n-C16:0)  (cytosol)
   Genes: ABAYE0104

11. PEPHL
   Phosphatidylethanolamine (dihexadecanoyl, n-C16:0) <-> 2-Acyl-sn-glycero-3-phosphoethanolamine (n-C16:0) + 0.041 Beta hydroxy dodecanoic acid + 0.015 Decanoic acid + 0.048 Dodecanoic acid + 0.017 Heptadecanoic acid + 0.016 Heptadecenoic acid + 0.281 Hexadecanoic acid + 0.192 Hexadecenoic acid + 0.008 Octadecanoic acid + 0.375 Octadecenoic acid + 0.003 Pentadecanoic acid + 0.003 Tetradecanoic acid  (cytosol)
   Genes: ABAYE1646

12. G3POACTF
   0.041 Beta hydroxy dodecanoic acid + 0.015 Decanoyl acyl carrier protein + 0.048 Dodecanoyl-ACP + Glycerol 3-phosphate + 0.017 Heptadecanoyl-ACP + 0.016 Heptadecenoyl-ACP + 0.281 Hexanoyl acyl carrier protein + 0.192 Hexadecenoyl-ACP + 0.008 Octanoyl acyl carrier protein + 0.375 Octadecenoyl-ACP + 0.003 Pentadecanoyl-ACP + 0.003 Tetradecanoyl-ACP <-> 0.958 Acyl carrier protein + 1-acyl-sn-glycerol 3-phosphate  (cytosol)
   Genes: ABAYE0397

13. AGLPACTF
   1-acyl-sn-glycerol 3-phosphate + 0.041 Beta hydroxy dodecanoic acid + 0.015 Decanoyl acyl carrier protein + 0.048 Dodecanoyl-ACP + 0.017 Heptadecanoyl-ACP + 0.016 Heptadecenoyl-ACP + 0.281 Hexanoyl acyl carrier protein + 0.192 Hexadecenoyl-ACP + 0.008 Octanoyl acyl carrier protein + 0.375 Octadecenoyl-ACP + 0.003 Pentadecanoyl-ACP + 0.003 Tetradecanoyl-ACP <-> 0.958 Acyl carrier protein + 0.958 1,2-dihexadecanoyl-sn-glycerol 3-phosphate  (cytosol)
   Genes: ABAYE0497

14. CDP-diacylglycerol synthetase (n-C16:0), EC 2.7.7.41
   CTP C9H12N3O14P3 + H+ + 1,2-dihexadecanoyl-sn-glycerol 3-phosphate <-> CDP-1,2-dihexadecanoylglycerol + Diphosphate  (cytosol)
   Genes: ABAYE1580

15. PLCE
   Phosphatidylethanolamine (dihexadecanoyl, n-C16:0) <-> 1,2-Diacyl-sn-glycerol (dihexadecanoyl, n-C16:0) + Ethanolamine phosphate  (cytosol)
   Genes: ABAYE1520 or ABAYE3825

16. Diacylglycerol kinase (n-C16:0), EC 2.7.1.107
   1,2-Diacyl-sn-glycerol (dihexadecanoyl, n-C16:0) + ATP C10H12N5O13P3 -> ADP C10H12N5O10P2 + H+ + 1,2-dihexadecanoyl-sn-glycerol 3-phosphate  (cytosol)
   Genes: ABAYE0824

17. PLCC
   Phosphatidylcholine(16:0/16:0) <-> 1,2-Diacyl-sn-glycerol (dihexadecanoyl, n-C16:0) + Choline phosphate  (cytosol)
   Genes: ABAYE1520 or ABAYE3825

18. PLCG
   Phosphatidylglycerol (dihexadecanoyl, n-C16:0) <-> 1,2-Diacyl-sn-glycerol (dihexadecanoyl, n-C16:0) + Glycerol 3-phosphate  (cytosol)
   Genes: ABAYE1520 or ABAYE3825

19. ACTF
   Acetyl-CoA + Glycerol 3-phosphate -> 2-acyl-sn-glycerol 3-phosphate + CoA  (cytosol)
   Genes: ABAYE0497 or ABAYE0625 or ABAYE1513 or ABAYE1675 or ABAYE1715 or ABAYE2153 or ABAYE2367 or ABAYE2457 or ABAYE2483 or ABAYE3572 or ABAYE3588 or ABAYE3697

20. PSPHL
   Phosphatidylserine (dihexadecanoyl, n-C16:0) -> 2-acyl-sn-glycero-3-phosphoserine + 0.041 Beta hydroxy dodecanoic acid + 0.015 Decanoic acid + 0.048 Dodecanoic acid + 0.017 Heptadecanoic acid + 0.016 Heptadecenoic acid + 0.281 Hexadecanoic acid + 0.192 Hexadecenoic acid + 0.008 Octadecanoic acid + 0.375 Octadecenoic acid + 0.003 Pentadecanoic acid + 0.003 Tetradecanoic acid  (cytosol)
   Genes: ABAYE1646

21. Phosphatidylglycerol phosphate phosphatase (n-C16:0), EC 3.1.3.27
   H2O + Phosphatidylglycerophosphate (dihexadecanoyl, n-C16:0) -> Phosphatidylglycerol (dihexadecanoyl, n-C16:0) + Phosphate  (cytosol)
   Genes: ABAYE0749 or ABAYE3269

22. Glycerophosphodiester phosphodiesterase (Glycerophosphoethanolamine), EC 3.1.4.2, 3.1.4.46
   Sn-Glycero-3-phosphoethanolamine + H2O -> Ethanolamine + Glycerol 3-phosphate + H+  (cytosol)
   Genes: ABAYE0604 or ABAYE0826

23. Ethanolamine ammonia-lyase, EC 4.3.1.7
   Ethanolamine -> Acetaldehyde + Ammonium  (cytosol)
   Genes: ABAYE1457 and ABAYE1458

24. PCPHL
   Phosphatidylcholine(16:0/16:0) -> 2-acyl-sn-glycero-3-phosphatidylcholine + 0.041 Beta hydroxy dodecanoic acid + 0.015 Decanoic acid + 0.048 Dodecanoic acid + 0.017 Heptadecanoic acid + 0.016 Heptadecenoic acid + 0.281 Hexadecanoic acid + 0.192 Hexadecenoic acid + 0.008 Octadecanoic acid + 0.375 Octadecenoic acid + 0.003 Pentadecanoic acid + 0.003 Tetradecanoic acid  (cytosol)
   Genes: ABAYE1646

Subsystem: Glycerophospholipid metabolism